Glycolysis / Gluconeogenesis in an organism or community that the file does not name
Subsystem of JX_bin_40_pep (JianfengLiu1/Biohydrogen_GEMs_iMeta), a genome-scale metabolic model of an organism or community that the file does not name. It holds 20 reactions and 21 genes.
The model file names no subsystems; reactions are grouped by the subsystem or pathway that their identifiers have in BiGG, VMH, KEGG or MetaCyc, so a group may be only a fragment of its pathway.

1. Alcohol dehydrogenase (ethanol, NADP) (ALCD2y), EC 1.1.1.1, 1.1.1.184, 1.1.1.2, 1.1.1.21, 1.1.1.71
   Ethanol + Nicotinamide adenine dinucleotide phosphate ⇌ Acetaldehyde + H+ + Nicotinamide adenine dinucleotide phosphate - reduced  (cytosol)
   Genes: JX_bin_40_GM000172 or JX_bin_40_GM000633

2. Enolase (ENO), EC 4.2.1.11
   D-Glycerate 2-phosphate ⇌ H2O + Phosphoenolpyruvate  (cytosol)
   Genes: JX_bin_40_GM000004

3. Pyruvate kinase (PYK), EC 2.7.1.40
   ADP + H+ + Phosphoenolpyruvate → ATP + Pyruvate  (cytosol)
   Genes: JX_bin_40_GM001022

4. L-lactate dehydrogenase (LDH_L), EC 1.1.1.27
   L-Lactate + Nicotinamide adenine dinucleotide ⇌ H+ + Nicotinamide adenine dinucleotide - reduced + Pyruvate  (cytosol)
   Genes: JX_bin_40_GM000582

5. Pyruvate dehydrogenase (PDH), EC 1.2.1.51, 1.2.4.1, 1.8.1.4, 2.3.1.12
   Coenzyme A + Nicotinamide adenine dinucleotide + Pyruvate → Acetyl-CoA + CO2 + Nicotinamide adenine dinucleotide - reduced  (cytosol)
   Genes: JX_bin_40_GM000227

6. Glucose 6 phosphate isomerase (G6PI3), EC 5.3.1.9
   Beta D glucose 6 phosphate ⇌ D-Fructose 6-phosphate  (cytosol)
   Genes: JX_bin_40_GM000590

7. Fructose 6-phosphate aldolase (F6PA), EC 4.1.2
   D-Fructose 6-phosphate ⇌ Dihydroxyacetone + Glyceraldehyde 3-phosphate  (cytosol)

8. Fructose-bisphosphate aldolase (FBA), EC 4.1.2.13
   D-Fructose 1,6-bisphosphate ⇌ Dihydroxyacetone phosphate + Glyceraldehyde 3-phosphate  (cytosol)
   Genes: JX_bin_40_GM000573 or JX_bin_40_GM000813

9. Triose-phosphate isomerase (TPI), EC 5.3.1.1
   Dihydroxyacetone phosphate ⇌ Glyceraldehyde 3-phosphate  (cytosol)

10. Phosphofructokinase (PFK), EC 2.7.1.11
   ATP + D-Fructose 6-phosphate → ADP + D-Fructose 1,6-bisphosphate + H+  (cytosol)
   Genes: JX_bin_40_GM000100 or JX_bin_40_GM000456 or JX_bin_40_GM000498

11. Glucose-6-phosphate isomerase (PGI), EC 5.3.1.9
   D-Glucose 6-phosphate ⇌ D-Fructose 6-phosphate  (cytosol)
   Genes: JX_bin_40_GM000590

12. Glucose-6-phosphateisomerase,glycosome (PGI1c)
   Alpha-D-glucose 6 phosphate ⇌ D-Fructose 6-phosphate  (cytosol)
   Genes: JX_bin_40_GM000590

13. Aldose 1-epimerase (glucose) (GALM1)
   D-Glucose (glc__bD_c) ⇌ D-Glucose (glc__D_c)  (cytosol)
   Genes: JX_bin_40_GM000491

14. Hexokinase (D-glucose:ATP) (HEX1), EC 2.7.1.1, 2.7.1.2
   ATP + D-Glucose → ADP + D-Glucose 6-phosphate + H+  (cytosol)
   Genes: JX_bin_40_GM001090

15. Glycine-cleavage complex (GCCc), EC 1.8.1.4
   Dihydrolipolprotein H2S2X + Nicotinamide adenine dinucleotide → H+ + Lipoylprotein S2X + Nicotinamide adenine dinucleotide - reduced  (cytosol)
   Genes: JX_bin_40_GM000227 or (JX_bin_40_GM000096 and JX_bin_40_GM000189 and JX_bin_40_GM001033)

16. Glucose-1-phosphate adenylyltransferase (GLGC), EC 2.7.7.27
   ATP + D-Glucose 1-phosphate + H+ → ADPglucose + Diphosphate  (cytosol)
   Genes: JX_bin_40_GM001073 or JX_bin_40_GM001074

17. Phosphoglucomutase (PGCM), EC 5.4.2.2, 5.4.2.5
   D-Glucose 1-phosphate ⇌ Alpha-D-glucose 6 phosphate  (cytosol)

18. Phosphoglycerate mutase (PGM), EC 5.4.2.1, 5.4.2.11, 5.4.2.12
   D-Glycerate 2-phosphate ⇌ 3-Phospho-D-glycerate  (cytosol)
   Genes: JX_bin_40_GM000545

19. 1,4-alpha-glucan branching enzyme (glycogen -> bglycogen) (GLBRAN2), EC 2.4.1.18
   Glycogen C6H10O5 → Branching glycogen  (cytosol)
   Genes: JX_bin_40_GM000083

20. Glycogen debranching enzyme (bglycogen -> glycogen) (GLDBRAN2), EC 2.4.1.18
   Branching glycogen → Glycogen C6H10O5  (cytosol)

Genes: JX_bin_40_GM000172, JX_bin_40_GM000633, JX_bin_40_GM000004, JX_bin_40_GM000573, JX_bin_40_GM000813, JX_bin_40_GM000590, JX_bin_40_GM000491, JX_bin_40_GM000227, JX_bin_40_GM000096, JX_bin_40_GM000189, JX_bin_40_GM001033, JX_bin_40_GM000083, JX_bin_40_GM001073, JX_bin_40_GM001074, JX_bin_40_GM001090, JX_bin_40_GM000582, JX_bin_40_GM000100, JX_bin_40_GM000456, JX_bin_40_GM000498, JX_bin_40_GM000545, JX_bin_40_GM001022